One subsystem of AGORA2 Bacteroides sp 2 1 33B, a genome-scale metabolic model of Bacteroides sp 2 1 33B, version 2.01: 4 reactions and 13 genes.

- D-Glucose 1-phosphate + H+ + UTP <=> Diphosphate + UDPglucose in the cytosol. UTP-Glucose-1-Phosphate Uridylyltransferase (EC 2.7.7.9), no gene assigned.
- UDPglucose <=> UDP-D-galactose(2-) in the cytosol. UDPglucose 4-Epimerase (EC 5.1.3.2), encoded by 469589.3.peg.1074 or 469589.3.peg.3797.
- H2O + Lactose => D-Galactose + D-glucose in the cytosol. b-galactosidase (EC 3.2.1.23), encoded by 469589.3.peg.1040 or 469589.3.peg.1181 or 469589.3.peg.1279 or 469589.3.peg.1470 or 469589.3.peg.2131 or (469589.3.peg.2270 and 469589.3.peg.2271) or 469589.3.peg.2525 or 469589.3.peg.3388 or 469589.3.peg.551.
- ATP + D-Galactose => ADP + D-galactopyranose 1-phosphate + H+ in the cytosol. Galactokinase (EC 2.7.1.6), encoded by 469589.3.peg.3621.

Genes: 469589.3.peg.3621, 469589.3.peg.1040, 469589.3.peg.1181, 469589.3.peg.1279, 469589.3.peg.1470, 469589.3.peg.2131, 469589.3.peg.2270, 469589.3.peg.2271, 469589.3.peg.2525, 469589.3.peg.3388, 469589.3.peg.551, 469589.3.peg.1074, 469589.3.peg.3797

Subsystem: Galactose metabolism